One subsystem of 29385.324 (emmamglass/PATHGENN), a genome-scale metabolic model of Staphylococcus saprophyticus: 7 reactions and 9 genes.
The model file names no subsystems; reactions are grouped by the subsystem or pathway that their identifiers have in BiGG, VMH, KEGG or MetaCyc, so a group may be only a fragment of its pathway.
The model names genes by KEGG entries, such as sali:L593_11505. These are probably homologs, not this organism's own genes.

- Pyridoxol + NADP ⇌ Pyridoxal + NADPH + H+ in the cytosol. PYRIDOXINE-4-DEHYDROGENASE-RXN (EC 1.1.1.65), encoded by sali:L593_11505 or bur:Bcep18194_B1236 or eda:GWR55_17120 or lxl:KDY119_02754 or riv:Riv7116_4829.
- ATP + Pyridoxal ⇌ Pyridoxal phosphate + ADP + H+ in the cytosol. Rxnbwi-11.D (EC 2.7.1.35), encoded by rsk:RSKD131_0231 or ssp:SSP2135.
- 4-(Phosphonooxy)-threonine + H2O → 4-Hydroxy-L-threonine + Phosphate in the cytosol. O-Phospho-4-hydroxy-L-threonine phospho-lyase (adding water) (EC 4.2.3.1), encoded by ssp:SSP1437.
- ATP + Pyridoxol ⇌ Pyridoxine phosphate + ADP + H+ in the cytosol. 2.7.1.35 (Plastidal) (EC 2.7.1.-), encoded by rsk:RSKD131_0231 or ssp:SSP2135.
- PM + ATP ⇌ Pyridoxamine phosphate + ADP + H+ in the cytosol. 2.7.1.35 (Plastidal), encoded by rsk:RSKD131_0231 or ssp:SSP2135.
- NAD + 4-(Phosphonooxy)-threonine ⇌ 2-Amino-3-oxo-4-phosphonooxybutyrate + NADH + H+ in the cytosol. NAD-dependent threonine 4-phosphate dehydrogenase (EC 1.1.1.262), encoded by rhj:HZY79_12550.
- H+ + 2-Amino-3-oxo-4-phosphonooxybutyrate → 3-Amino-2-oxopropyl phosphate + CO2 in the cytosol. rxn05116, encoded by rhj:HZY79_12550.

Genes: sali:L593_11505, bur:Bcep18194_B1236, eda:GWR55_17120, lxl:KDY119_02754, riv:Riv7116_4829, ssp:SSP1437, rsk:RSKD131_0231, ssp:SSP2135, rhj:HZY79_12550

Subsystem: Vitamin B6 metabolism